De Novo Triacylglycerol Biosynthesis TG(20:3(5Z,8Z,11Z)/15:0/20:4(8Z,11Z,14Z,17Z)) (SMP0155625, PW157294)

Organism: Bos taurus
Category: Metabolite Pathway / Metabolic
Propagated by homology from SMP0023020

Description
A triglyceride (TG, triacylglycerol, TAG, or triacylglyceride) is an ester derived from glycerol and three fatty acids. Triglycerides are the main constituents of body fat in humans and other animals, as well as vegetable fat. They are also present in the blood to enable the bidirectional transference of adipose fat and blood glucose from the liver, and are a major component of human skin oils. (Wikipedia) De novo biosynthesis of triglycerides is also known as the phosphatidic acid pathway, and it is mainly associated with the liver and adipose tissue. All membrane-localized enzymes are coloured dark green in the image. First, dihydroxyacetone phosphate (or glycerone phosphate) from glycolysis is used by the cytosolic enzyme glycerol-3-phosphate dehydrogenase [NAD(+)] to synthesize sn-glycerol 3-phosphate. Second, the mitochondrial outer membrane enzyme glycerol-3-phosphate acyltransferase esterifies an acyl-group to the sn-1 position of sn-glycerol 3-phosphate to form 1-acyl-sn-glycerol 3-phosphate (lysophosphatidic acid or LPA). The next three steps are localized to the endoplasmic reticulum membrane. The enzyme 1-acyl-sn-glycerol-3-phosphate acyltransferase converts LPA into phosphatidic acid (1,2-diacyl-sn-glycerol 3-phosphate) by esterifying an acyl-group to the sn-2 position of the glycerol backbone. Next, magnesium-dependent phosphatidate phosphatase catalyzes the conversion of phosphatidic acid into diacylglycerol. Last, the enzyme diacylglycerol O-acyltransferase synthesizes triacylglycerol from diacylglycerol and a fatty acyl-CoA.

Reactions among these elements
1. Dihydroxyacetone phosphate + NADH => Glycerol 3-phosphate + NAD; catalysed by Glycerol-3-phosphate dehydrogenase [NAD(+)], cytoplasmic (GPD1)
2. Meadoyl-CoA + Glycerol 3-phosphate => Coenzyme A + LysoPA(20:3(5Z,8Z,11Z)/0:0); catalysed by Glycerol-3-phosphate acyltransferase (GNPAT)
3. LysoPA(20:3(5Z,8Z,11Z)/0:0) + Pentadecanoyl-CoA => Coenzyme A + PA(20:3(5Z,8Z,11Z)/15:0); catalysed by 1-Acyl-sn-glycerol-3-phosphate acyltransferase
4. PA(20:3(5Z,8Z,11Z)/15:0) + Water => DG(20:3(5Z,8Z,11Z)/15:0/0:0) + Phosphate; catalysed by Phosphatidate phosphatase
5. DG(20:3(5Z,8Z,11Z)/15:0/0:0) + Eicosatetraenoyl-CoA => TG(20:3(5Z,8Z,11Z)/15:0/20:4(8Z,11Z,14Z,17Z)) + Coenzyme A; catalysed by Diacylglycerol O-acyltransferase

Proteins
Glycerol-3-phosphate dehydrogenase [NAD(+)], cytoplasmic (GPD1, Q5EA88)

Metabolites
Coenzyme A; DG(20:3(5Z,8Z,11Z)/15:0/0:0); Dihydroxyacetone phosphate; Eicosatetraenoyl-CoA; Glycerol 3-phosphate; Hydrogen Ion; LysoPA(20:3(5Z,8Z,11Z)/0:0); Meadoyl-CoA; NAD; NADH; PA(20:3(5Z,8Z,11Z)/15:0); Pentadecanoyl-CoA; Phosphate; TG(20:3(5Z,8Z,11Z)/15:0/20:4(8Z,11Z,14Z,17Z)); Water

References
PMID 16305752, PMID 16276094, PMID 11860120, PMID 19393038, PMID 11827942, PMID 12077321